pentose phosphate pathway (non-oxidative branch) II in an organism or community that the file does not name
Subsystem of 2_gapfilling_blastp (AuReMe/MeneVal), a genome-scale metabolic model of an organism or community that the file does not name. It holds 5 reactions and 11 genes.

- D-sedoheptulose 1,7-bisphosphate <-> glycerone phosphate + D-erythrose 4-phosphate in the cytosol. Fructose-bisphosphate aldolase class II, encoded by (c3503) or (c2623) or (c4483) or (c4284).
- D-erythrose 4-phosphate + D-xylulose 5-phosphate <-> β-D-fructofuranose 6-phosphate + D-glyceraldehyde 3-phosphate in the cytosol. Transketolase 1, encoded by (c3520) or (c4759 and c2990) or (c2990) or (c4759).
- D-sedoheptulose 7-phosphate + D-glyceraldehyde 3-phosphate <-> D-ribose 5-phosphate + D-xylulose 5-phosphate in the cytosol. Transketolase 1, encoded by (c2990) or (c4759) or (c3520) or (c4759 and c2990).
- D-ribose 5-phosphate <-> D-ribulose 5-phosphate in the cytosol. Ribose 5-phosphate isomerase A, encoded by (c3495) or (c5096).
- D-ribulose 5-phosphate <-> D-xylulose 5-phosphate in the cytosol. Ribulose-phosphate 3-epimerase, encoded by (c4156) or (c5091).